Lactobacillus reuteri strain KLR2001 (Tjmoutinho/Lactobacillus): Tryptophan metabolism
Organism: Limosilactobacillus reuteri
3 reactions and 2 genes.
The model file names no subsystems; reactions are grouped by the subsystem or pathway that their identifiers have in BiGG, VMH, KEGG or MetaCyc, so a group may be only a fragment of its pathway.

1. rxn03366, EC 1.2.1.-
   H2O + NADP + 5-(2'-Formylethyl)-4,6-dihydroxypicolinate <-> NADPH + 2 H+ + 5-(2'-Carboxyethyl)-4,6-dihydroxypicolinate  (cytosol)
   Genes: 1598_._293_._peg_._463

2. rxn03365, EC 1.2.1.-
   H2O + NAD + 5-(2'-Formylethyl)-4,6-dihydroxypicolinate <-> NADH + 2 H+ + 5-(2'-Carboxyethyl)-4,6-dihydroxypicolinate  (cytosol)
   Genes: 1598_._293_._peg_._463

3. Indole-3-acetamide amidohydrolase, EC 3.5.1.4
   H2O + Indole-3-acetamide -> NH3 + Indoleacetate  (cytosol)
   Genes: 1598_._293_._peg_._1127

Genes: 1598_._293_._peg_._463, 1598_._293_._peg_._1127